AGORA2 Aeromonas hydrophila ML09 119: Vitamin B2 metabolism
Organism: Aeromonas hydrophila ML09 119
13 reactions and 18 genes.

1. 3,4-Dihydroxy-2-butanone-4-phosphate synthase (DB4PS), EC 4.1.99.12
   D-ribulose 5-phosphate(2-) => 3,4-dihydroxy-2-butanone 4-phosphate + Formate + H+  (cytosol)
   Genes: 1288394.3."1396_6.peg or 1288394.3.3600_6".peg

2. riboflavin synthase (RBFSa), EC 2.5.1.9
   4-(1-D-Ribitylamino)-5-aminouracil + 3,4-dihydroxy-2-butanone 4-phosphate => 6,7-Dimethyl-8-(1-D-ribityl)lumazine + 2 H2O + phosphate  (cytosol)
   Genes: 1288394.3.3597_8.peg

3. riboflavin synthase (RBFSb), EC 2.5.1.9
   2 6,7-Dimethyl-8-(1-D-ribityl)lumazine => 4-(1-D-Ribitylamino)-5-aminouracil + Riboflavin  (cytosol)
   Genes: 1288394.3."2508_10.peg or 1288394.3.3601_10".peg

4. Riboflavin Kinase (RBFK), EC 2.7.1.26
   ATP + Riboflavin => ADP + FMN + H+  (cytosol)
   Genes: 1288394.3.712_17_19.peg

5. FMN Adenylyltransferase (FMNAT), EC 2.7.7.2
   ATP + FMN + H+ => FAD + Diphosphate  (cytosol)
   Genes: 1288394.3.712_17_19.peg

6. diaminohydroxyphosphoribosylaminopryrimidine deaminase (25drapp) (DHPPDA2), EC 3.5.4.26
   2,5-Diamino-6-(ribosylamino)-4-(3H)-pyrimidinone 5-phosphate + H2O + H+ => 5-Amino-6-(5-phosphoribosylamino)uracil + Ammonium  (cytosol)
   Genes: 1288394.3.3602_2_5.peg

7. 5-amino-6-(5-phosphoribosylamino)uracil reductase (APRAUR), EC 1.1.1.193
   5-Amino-6-(5-phosphoribosylamino)uracil + H+ + NADPH => 5-Amino-6-(5-phosphoribitylamino)uracil + NADP+  (cytosol)
   Genes: 1288394.3.3602_2_5.peg

8. pyrimidine phosphatase (PMDPHT), EC 3.1.3.-
   5-Amino-6-(5-phosphoribitylamino)uracil + H2O => 4-(1-D-Ribitylamino)-5-aminouracil + phosphate  (cytosol)

9. Ferroxidase (FERO), EC 1.16.3.1
   4 Fe2+ + 4 H+ + O2 => 4 Fe3+ + 2 H2O  (cytosol)
   Genes: AHML_RS05960

10. GTP cyclohydrolase II (GTPCII), EC 3.5.4.25
   GTP + 3 H2O => 2,5-Diamino-6-hydroxy-4-(5-phosphoribosylamino)-pyrimidine + Formate + 2 H+ + Diphosphate  (cytosol)
   Genes: 1288394.3."1993.peg or 1288394.3.3600_6".peg

11. diaminohydroxyphosphoribosylaminopyrimidine deaminase (DHPPDA), EC 3.5.4.26
   2,5-Diamino-6-hydroxy-4-(5-phosphoribosylamino)-pyrimidine + H2O + H+ => 5-Amino-6-(5-phosphoribosylamino)uracil + Ammonium  (cytosol)
   Genes: (AHML_RS17790 and AHML_RS17790) or (WP_016350797.1 or AHML_RS12150)

12. GTP diphosphokinase (GTPDPK), EC 2.7.6.5
   ATP + GTP => AMP + Guanosine 3-diphosphate 5-triphosphate + H+  (cytosol)
   Genes: AHML_RS04210 or AHML_RS00190

13. 5-Nucleotidase (dTMP) (NTD5_a), EC 3.1.3.35, 3.1.3.5, 3.1.3.89
   H2O + NMN => phosphate + N-Ribosylnicotinamide  (cytosol)
   Genes: (AHML_RS10370 or AHML_RS05430 or AHML_RS16920) or AHML_RS02160